Ubiquinone and other terpenoid-quinone biosynthesis in Mycobacterium avium subsp paratuberculosis S397
Subsystem of AGORA2 Mycobacterium avium subsp paratuberculosis S397, a genome-scale metabolic model of Mycobacterium avium subsp paratuberculosis S397, version 2.01. It holds 20 reactions and 19 genes.
Reactions are grouped by the subsystem they have in other AGORA2 strains.

1. S-adenosylmethione:2-demthylmenaquinole methyltransferase (menaquinone 8) (AMMQLT8), EC 2.1.1.163
   2-Demethylmenaquinol 8 + S-Adenosyl-L-methionine -> S-Adenosyl-L-homocysteine + H+ + Menaquinol 8  (cytoplasm)

2. S-adenosylmethione:2-demthylmenaquinone methyltransferase (menaquinone 8) (AMMQT8r)
   2-Demethylmenaquinone 8 + S-Adenosyl-L-methionine <-> S-Adenosyl-L-homocysteine + H+ + Menaquinone 8  (cytoplasm)
   Genes: 1010838.3.1368.peg or 1010838.3.1523.peg

3. 2-heptaprenyl-1,4-naphthoquinone methyltransferase (EC 2.1.1.163) (PHYQS), EC 2.1.1.-
   S-Adenosyl-L-methionine + Demethylphylloquinone <-> S-Adenosyl-L-homocysteine + H+ + phylloquinone  (cytoplasm)
   Genes: WP_031350157.1 or WP_009977502.1

4. Chorismate pyruvate lyase (CHRPL), EC 4.1.3.40
   chorismate -> 4-hydroxybenzoate + Pyruvate  (cytoplasm)

5. Hydroxybenzoate octaprenyltransferase (HBZOPT), EC 2.5.1.39
   4-hydroxybenzoate + all-trans-Octaprenyl diphosphate -> 3-Octaprenyl-4-hydroxybenzoate + Diphosphate  (cytoplasm)

6. Octaprenyl-hydroxybenzoate decarboxylase (OPHBDC), EC 4.1.1.-
   3-Octaprenyl-4-hydroxybenzoate + H+ -> 2-Octaprenylphenol + CO2  (cytoplasm)
   Genes: 1010838.3.4423_6.peg

7. 2-Octaprenylphenol hydroxylase (anaerobic) (OPHHX3)
   2-Octaprenylphenol + 2 ATP + 3 H2O + NAD+ -> 2-Octaprenyl-6-hydroxyphenol + 2 ADP + 3 H+ + NADH + 2 phosphate  (cytoplasm)

8. 2-octaprenyl-6-hydroxyphenol methylase (OHPHM), EC 2.1.1.222, 2.1.1.64
   2-Octaprenyl-6-hydroxyphenol + S-Adenosyl-L-methionine -> 2-Octaprenyl-6-methoxyphenol + S-Adenosyl-L-homocysteine + H+  (cytoplasm)
   Genes: WP_009977502.1 or WP_031350157.1

9. 2-octaprenyl-6-methoxyphenol hydroxylase (anaerobic) (OMPHHX3), EC 1.14.13.-
   2-Octaprenyl-6-methoxyphenol + 2 ATP + 3 H2O + NAD+ -> 2-Octaprenyl-6-methoxy-1,4-benzoquinol + 2 ADP + 3 H+ + NADH + 2 phosphate  (cytoplasm)

10. 2-Octaprenyl-6-methoxy-benzoquinol methylase (OMBZLM), EC 2.1.1.201
   2-Octaprenyl-6-methoxy-1,4-benzoquinol + S-Adenosyl-L-methionine -> 2-Octaprenyl-3-methyl-6-methoxy- 1,4-benzoquinol + S-Adenosyl-L-homocysteine + H+  (cytoplasm)

11. 2-Octaprenyl-3-methyl-6-methoxy-1,4-benzoquinol hydroxylase (anaerobic) (OMMBLHX3), EC 1.14.13.-
   2-Octaprenyl-3-methyl-6-methoxy- 1,4-benzoquinol + 2 ATP + 3 H2O + NAD+ -> 2-Octaprenyl-3-methyl-5-hydroxy-6-methoxy-1,4-benzoquinol + 2 ADP + 3 H+ + NADH + 2 phosphate  (cytoplasm)

12. 3-Dimethylubiquinonol 3-methyltransferase (DMQMT), EC 2.1.1.64
   2-Octaprenyl-3-methyl-5-hydroxy-6-methoxy-1,4-benzoquinol + S-Adenosyl-L-methionine -> S-Adenosyl-L-homocysteine + H+ + Ubiquinol-8  (cytoplasm)

13. isochorismate synthase (ICHORS), EC 5.4.99.6
   chorismate <-> Isochorismate  (cytoplasm)
   Genes: 1010838.3.2458.peg or 1010838.3.2459.peg

14. 2-succinyl-5-enolpyruvyl-6-hydroxy-3-cyclohexene-1-carboxylic-acid synthase (SEPHCHS), EC 2.2.1.9
   2-Oxoglutarate + H+ + Isochorismate -> 2-Succinyl-5-enolpyruvyl-6-hydroxy-3-cyclohexene-1-carboxylate + CO2  (cytoplasm)
   Genes: 1010838.3.1526.peg

15. 2-succinyl-6-hydroxy-2,4-cyclohexadiene-1-carboxylate synthase (SHCHCS3), EC 4.2.99.20
   2-Succinyl-5-enolpyruvyl-6-hydroxy-3-cyclohexene-1-carboxylate -> 2-Succinyl-6-hydroxy-2,4-cyclohexadiene-1-carboxylate + Pyruvate  (cytoplasm)
   Genes: 1010838.3.1527.peg

16. O-succinylbenzoate-CoA synthase (SUCBZS), EC 4.2.1.-
   2-Succinyl-6-hydroxy-2,4-cyclohexadiene-1-carboxylate -> H2O + o-Succinylbenzoate  (cytoplasm)
   Genes: 1010838.3.1528.peg

17. o-succinylbenzoate-CoA ligase (SUCBZL), EC 6.2.1.26
   ATP + CoA + o-Succinylbenzoate -> AMP + Diphosphate + O-Succinylbenzoyl-CoA  (cytoplasm)
   Genes: 1010838.3.1540.peg

18. 1,4-dihydroxy-2-naphthoyl-CoA synthase (DHNAS)
   H+ + O-Succinylbenzoyl-CoA -> 1,4-Dihydroxy-2-naphthoyl-CoA + H2O  (cytoplasm)
   Genes: MAPS_RS07680 or MAPS_RS13245 or WP_003874830.1 or MAPS_RS04885

19. naphthoate synthase (NPHS), EC 4.1.3.36
   O-Succinylbenzoyl-CoA -> CoA + 1,4-Dihydroxy-2-naphthoate  (cytoplasm)
   Genes: 1010838.3.1067.peg or 1010838.3.1534.peg or 1010838.3.3143.peg

20. 1,4-dihydroxy-2-naphthoate octaprenyltransferase (DHNAOT)
   1,4-Dihydroxy-2-naphthoate + all-trans-Octaprenyl diphosphate -> 2-Demethylmenaquinone 8 + CO2 + H+ + Diphosphate  (cytoplasm)
   Genes: 1010838.3.1549.peg

Genes: 1010838.3.1368.peg, 1010838.3.1523.peg, 1010838.3.1549.peg, MAPS_RS07680, MAPS_RS13245, WP_003874830.1, MAPS_RS04885, 1010838.3.2458.peg, 1010838.3.2459.peg, 1010838.3.1067.peg, 1010838.3.1534.peg, 1010838.3.3143.peg, WP_009977502.1, WP_031350157.1, 1010838.3.4423_6.peg, 1010838.3.1526.peg, 1010838.3.1527.peg, 1010838.3.1540.peg, 1010838.3.1528.peg